lactate biosynthesis (archaea) in an organism or community that the file does not name
Subsystem of ecoli_k12-draft (kshitijtandon/fisabio-gapseq-workshop), a genome-scale metabolic model of an organism or community that the file does not name. It holds 3 reactions and 9 genes.

- H2O + NAD + 2-Oxopropanal → 2 H+ + Pyruvate + NADH in the cytosol. Pyruvaldehyde:NAD+ oxidoreductase (EC 1.2.1.22), encoded by NP_414846.1 or NP_415816.1 or NP_415903.4 or NP_415933.1 or NP_415961.1 or NP_416042.2 or NP_417147.1 or NP_418045.4. KEGG R00203; MetaNetX MNXR106430.
- L-Fuculose1-phosphate ⇌ Glycerone-phosphate + L-Lactaldehyde in the cytosol. L-Fuculose-1-phosphate lactaldehyde-lyase (EC 4.1.2.17), encoded by NP_417218.1. KEGG R02262; MetaNetX MNXR99470.
- H2O + NAD + L-Lactaldehyde → 2 H+ + NADH + L-Lactate in the cytosol. (S)-lactaldehyde:NAD+ oxidoreductase (EC 1.2.1.21), encoded by NP_414846.1 or NP_415816.1 or NP_415903.4 or NP_415933.1 or NP_415961.1 or NP_416042.2 or NP_417147.1 or NP_418045.4. KEGG R01446; MetaNetX MNXR101018.